Oscillatoria-nigro-viridis (paromita98/RECONSTRUCTION-OF-GENOME-SCALE-METABOLIC-MODEL): palmitate biosynthesis I (type I fatty acid synthase)
Organism: an organism or community that the file does not name
40 reactions and 16 genes.

1. Butyryl-[acyl-carrier protein]:malonyl-CoA C-acyltransferase(decarboxylating, oxoacyl- and enoyl-reducing) (rxn05322_c0), EC 1.3.1.9
   H+ + NADH + But-2-enoyl-[acyl-carrier protein] -> NAD + Butyryl-ACP  (cytosol)
   Genes: NC_019729_1_6474350_6475123
   KEGG R04429; MetaNetX MNXR108883

2. butyryl-[acyl-carrier protein]:malonyl-[acyl-carrier-protein] C-acyltransferase (decarboxylating) (rxn05346_c0), EC 2.3.1.179, 2.3.1.41
   H+ + Butyryl-ACP + Malonyl-acyl-carrierprotein- -> CO2 + 3-Oxohexanoyl-[acp] + ACP  (cytosol)
   Genes: NC_019729_1_1586408_1585446 or NC_019729_1_2585657_2584425
   KEGG R04952; MetaNetX MNXR109245

3. (3R)-3-Hydroxyhexanoyl-[acyl-carrier-protein]:NADP+ oxidoreductase (rxn05337_c0), EC 1.1.1.100
   NADP + D-3-Hydroxyhexanoyl-[acp] <-> H+ + NADPH + 3-Oxohexanoyl-[acp]  (cytosol)
   Genes: NC_019729_1_5991092_5991823
   KEGG R04953; MetaNetX MNXR94952

4. acetyl-CoA:[acyl-carrier-protein] S-acetyltransferase (rxn05349_c0), EC 2.3.1.38
   Acetyl-CoA + ACP <-> CoA + Acetyl-ACP  (cytosol)
   Genes: NC_019729_1_249961_246833 or NC_019729_1_4233343_4229900 or NC_019729_1_6194850_6190492 or NC_019729_1_6200910_6197599 or NC_019729_1_6204274_6201131 or NC_019729_1_6212099_6208905 or NC_019729_1_6216762_6213586 or NC_019729_1_6223836_6220591
   KEGG R01624; MetaNetX MNXR95376

5. Acyl-[acyl-carrier-protein]:malonyl-[acyl-carrier-protein] C-acyltransferase (decarboxylating) (rxn05347_c0), EC 2.3.1.179, 2.3.1.41
   H+ + Malonyl-acyl-carrierprotein- + Acetyl-ACP -> CO2 + Acetoacetyl-ACP + ACP  (cytosol)
   Genes: NC_019729_1_1586408_1585446 or NC_019729_1_2585657_2584425
   KEGG R04355; MetaNetX MNXR100912

6. (3R)-3-Hydroxybutanoyl-[acyl-carrier protein]:NADP+ oxidoreductase (rxn05339_c0), EC 1.1.1.100
   NADP + (R)-3-Hydroxybutanoyl-[acyl-carrier protein] <-> H+ + NADPH + Acetoacetyl-ACP  (cytosol)
   Genes: NC_019729_1_5991092_5991823
   KEGG R04533; MetaNetX MNXR94951

7. Malonyl-CoA:[acyl-carrier-protein] S-malonyltransferase (rxn05465_c0), EC 2.3.1.39
   Malonyl-CoA + ACP -> CoA + Malonyl-acyl-carrierprotein-  (cytosol)
   KEGG R01626; MetaNetX MNXR101421

8. Octanoyl-[acyl-carrier protein]:malonyl-[acyl-carrier-protein] C-acyltransferase (decarboxylating) (rxn05343_c0), EC 2.3.1.179, 2.3.1.41
   H+ + Octanoyl-ACP + Malonyl-acyl-carrierprotein- -> CO2 + 3-oxodecanoyl-acp + ACP  (cytosol)
   Genes: NC_019729_1_1586408_1585446 or NC_019729_1_2585657_2584425
   KEGG R04960; MetaNetX MNXR109251

9. (3R)-3-Hydroxydecanoyl-[acyl-carrier-protein]:NADP+ oxidoreductase (rxn05338_c0), EC 1.1.1.100
   H+ + NADPH + 3-oxodecanoyl-acp -> NADP + (R)-3-Hydroxydecanoyl-[acyl-carrier protein]  (cytosol)
   Genes: NC_019729_1_5991092_5991823
   KEGG R04534; MetaNetX MNXR94941

10. (3R)-3-Hydroxybutanoyl-[acyl-carrier-protein] hydro-lyase (rxn05333_c0), EC 2.3.1.86
   (R)-3-Hydroxydecanoyl-[acyl-carrier protein] <-> H2O + (2E)-Decenoyl-[acp]  (cytosol)
   KEGG R04535; MetaNetX MNXR94876

11. Decanoyl-[acyl-carrier protein]:malonyl-CoA C-acyltransferase(decarboxylating, oxoacyl- and enoyl-reducing) (rxn05327_c0), EC 1.3.1.9
   H+ + NADH + (2E)-Decenoyl-[acp] -> NAD + Decanoyl-ACP  (cytosol)
   Genes: NC_019729_1_6474350_6475123
   KEGG R04961; MetaNetX MNXR109252

12. Decanoyl-[acyl-carrier protein]:malonyl-[acyl-carrier-protein] C-acyltransferase (decarboxylating) (rxn05348_c0), EC 2.3.1.179, 2.3.1.41
   H+ + Decanoyl-ACP + Malonyl-acyl-carrierprotein- -> CO2 + 3-oxododecanoyl-acp + ACP  (cytosol)
   Genes: NC_019729_1_1586408_1585446 or NC_019729_1_2585657_2584425
   KEGG R04963; MetaNetX MNXR109254

13. (3R)-3-Hydroxydodecanoyl-[acyl-carrier-protein]:NADP+ oxidoreductase (rxn05340_c0), EC 1.1.1.100
   NADP + D-3-Hydroxydodecanoyl-[acp] <-> H+ + NADPH + 3-oxododecanoyl-acp  (cytosol)
   Genes: NC_019729_1_5991092_5991823
   KEGG R04964; MetaNetX MNXR94942

14. fatty-acyl-ACP hydrolase (rxn08433_c0), EC 3.1.2.14
   H2O + Decanoyl-ACP -> H+ + ACP + Decanoate  (cytosol)
   KEGG R08158; MetaNetX MNXR111735

15. Decanoyl-[acyl-carrier protein]:malonyl-CoA C-acyltransferase(decarboxylating, oxoacyl- and enoyl-reducing and thioester-hydrolysing) (rxn05356_c0), EC 1.3.1.39, 1.3.1.10
   H+ + NADPH + (2E)-Decenoyl-[acp] -> NADP + Decanoyl-ACP  (cytosol)
   Genes: NC_019729_1_6474341_6475099
   KEGG R04962; MetaNetX MNXR109253

16. Tetradecanoyl-[acyl-carrier protein]:malonyl-[acyl-carrier-protein] C-acyltransferase (decarboxylating) (rxn05344_c0), EC 2.3.1.179, 2.3.1.41
   H+ + Myristoyl-ACP + Malonyl-acyl-carrierprotein- -> CO2 + 3-oxohexadecanoyl-acp + ACP  (cytosol)
   Genes: NC_019729_1_1586408_1585446 or NC_019729_1_2585657_2584425
   KEGG R04968; MetaNetX MNXR109257

17. (3R)-3-Hydroxypalmitoyl-[acyl-carrier-protein]:NADP+ oxidoreductase (rxn05336_c0), EC 1.1.1.100
   NADP + R-3-hydroxypalmitoyl-acyl-carrierprotein- <-> H+ + NADPH + 3-oxohexadecanoyl-acp  (cytosol)
   Genes: NC_019729_1_5991092_5991823
   KEGG R04543; MetaNetX MNXR94946

18. dodecanoyl-[acyl-carrier-protein]:malonyl-[acyl-carrier-protein] C-acyltransferase (decarboxylating) (rxn05345_c0), EC 2.3.1.179, 2.3.1.41
   H+ + Dodecanoyl-ACP + Malonyl-acyl-carrierprotein- -> CO2 + 3-oxotetradecanoyl-acp + ACP  (cytosol)
   Genes: NC_019729_1_1586408_1585446 or NC_019729_1_2585657_2584425
   KEGG R04726; MetaNetX MNXR109082

19. (3R)-3-Hydroxytetradecanoyl-[acyl-carrier-protein]:NADP+ oxidoreductase (rxn05342_c0), EC 1.1.1.100
   NADP + HMA <-> H+ + NADPH + 3-oxotetradecanoyl-acp  (cytosol)
   Genes: NC_019729_1_5991092_5991823
   KEGG R04566; MetaNetX MNXR94944

20. hexanoyl-[acyl-carrier protein]:malonyl-[acyl-carrier-protein] C-acyltransferase (decarboxylating) (rxn05350_c0), EC 2.3.1.179, 2.3.1.41
   H+ + Hexanoyl-ACP + Malonyl-acyl-carrierprotein- -> CO2 + 3-oxooctanoyl-acp + ACP  (cytosol)
   Genes: NC_019729_1_1586408_1585446 or NC_019729_1_2585657_2584425
   KEGG R04957; MetaNetX MNXR109248

21. (3R)-3-Hydroxyoctanoyl-[acyl-carrier-protein]:NADP+ oxidoreductase (rxn05341_c0), EC 1.1.1.100
   NADP + (R)-3-Hydroxyoctanoyl-[acyl-carrier protein] <-> H+ + NADPH + 3-oxooctanoyl-acp  (cytosol)
   Genes: NC_019729_1_5991092_5991823
   KEGG R04536; MetaNetX MNXR94953

22. Dodecanoyl-[acyl-carrier protein]:malonyl-CoA C-acyltransferase(decarboxylating, oxoacyl- and enoyl-reducing) (rxn05324_c0), EC 1.3.1.9
   H+ + NADH + (2E)-Dodecenoyl-[acp] -> NAD + Dodecanoyl-ACP  (cytosol)
   Genes: NC_019729_1_6474350_6475123
   KEGG R04724; MetaNetX MNXR109080

23. Dodecanoyl-[acyl-carrier-protein] hydrolase (rxn06556_c0), EC 3.1.2.21
   H2O + Dodecanoyl-ACP -> H+ + ACP + ddca  (cytosol)
   Genes: NC_019729_1_3265960_3268197 or NC_019729_1_4676274_4674046 or NC_019763_1_259536_257080
   KEGG R04014; MetaNetX MNXR108591

24. (3R)-3-Hydroxybutanoyl-[acyl-carrier-protein] hydro-lyase (rxn05330_c0), EC 2.3.1.86
   D-3-Hydroxyhexanoyl-[acp] <-> H2O + (2E)-Hexenoyl-[acp]  (cytosol)
   KEGG R04954; MetaNetX MNXR94887

25. Hexanoyl-[acyl-carrier protein]:malonyl-CoA C-acyltransferase(decarboxylating, oxoacyl- and enoyl-reducing) (rxn05326_c0), EC 1.3.1.9
   H+ + NADH + (2E)-Hexenoyl-[acp] -> NAD + Hexanoyl-ACP  (cytosol)
   Genes: NC_019729_1_6474350_6475123
   KEGG R04955; MetaNetX MNXR109246

26. Hexanoyl-[acyl-carrier protein]:oxoacyl- and enoyl-reducing and thioester-hydrolysing) (rxn05357_c0), EC 1.3.1.39, 1.3.1.10
   H+ + NADPH + (2E)-Hexenoyl-[acp] -> NADP + Hexanoyl-ACP  (cytosol)
   Genes: NC_019729_1_6474341_6475099
   KEGG R04956; MetaNetX MNXR109247

27. (3R)-3-Hydroxypalmitoyl-[acyl-carrier-protein] hydro-lyase (rxn05332_c0), EC 2.3.1.86
   R-3-hydroxypalmitoyl-acyl-carrierprotein- <-> H2O + (2E)-Hexadecenoyl-[acp]  (cytosol)
   KEGG R04544; MetaNetX MNXR94881

28. Hexadecanoyl-[acyl-carrier protein]:malonyl-CoA C-acyltransferase(decarboxylating, oxoacyl- and enoyl-reducing) (rxn05328_c0), EC 1.3.1.9
   H+ + NADH + (2E)-Hexadecenoyl-[acp] -> NAD + hexadecanoyl-acp  (cytosol)
   Genes: NC_019729_1_6474350_6475123
   KEGG R04969; MetaNetX MNXR109258

29. Hexadecanoyl-[acyl-carrier protein:malonyl-CoA C-acyltransferase(decarboxylating, oxoacyl- and enoyl-reducing and thioester-hydrolysing) (rxn05354_c0), EC 1.3.1.39, 1.3.1.10
   H+ + NADPH + (2E)-Hexadecenoyl-[acp] -> NADP + hexadecanoyl-acp  (cytosol)
   Genes: NC_019729_1_6474341_6475099
   KEGG R04970; MetaNetX MNXR109259

30. (3R)-3-Hydroxybutanoyl-[acyl-carrier-protein] hydro-lyase (rxn05334_c0), EC 2.3.1.86
   (R)-3-Hydroxyoctanoyl-[acyl-carrier protein] -> H2O + (2E)-Octenoyl-[acp]  (cytosol)
   KEGG R04537; MetaNetX MNXR94888

31. Octanoyl-[acyl-carrier protein]:malonyl-CoA C-acyltransferase(decarboxylating, oxoacyl- and enoyl-reducing) (rxn05325_c0), EC 1.3.1.9
   H+ + NADH + (2E)-Octenoyl-[acp] -> NAD + Octanoyl-ACP  (cytosol)
   Genes: NC_019729_1_6474350_6475123
   KEGG R04958; MetaNetX MNXR109249

32. fatty-acyl-ACP hydrolase (rxn08438_c0), EC 3.1.2.14
   H2O + Octanoyl-ACP -> H+ + ACP + octanoate  (cytosol)
   KEGG R08157; MetaNetX MNXR111734

33. Octanoyl-[acyl-carrier protein]:malonyl-CoA C-acyltransferase(decarboxylating, oxoacyl- and enoyl-reducing and thioester-hydrolysing) (rxn05352_c0), EC 1.3.1.39, 1.3.1.10
   H+ + NADPH + (2E)-Octenoyl-[acp] -> NADP + Octanoyl-ACP  (cytosol)
   Genes: NC_019729_1_6474341_6475099
   KEGG R04959; MetaNetX MNXR109250

34. (3R)-3-Hydroxypalmitoyl-[acyl-carrier-protein] hydro-lyase (rxn05335_c0), EC 2.3.1.86
   HMA <-> H2O + (2E)-Tetradecenoyl-[acp]  (cytosol)
   KEGG R04568; MetaNetX MNXR94879

35. Tetradecanoyl-[acyl-carrier protein]:malonyl-CoA C-acyltransferase(decarboxylating, oxoacyl- and enoyl-reducing) (rxn05323_c0), EC 1.3.1.9
   H+ + NADH + (2E)-Tetradecenoyl-[acp] -> NAD + Myristoyl-ACP  (cytosol)
   Genes: NC_019729_1_6474350_6475123
   KEGG R04966; MetaNetX MNXR109255

36. fatty-acyl-ACP hydrolase (rxn08434_c0), EC 3.1.2.14
   H2O + Myristoyl-ACP -> H+ + ACP + Myristic acid  (cytosol)
   KEGG R08159; MetaNetX MNXR111736

37. Tetradecanoyl-[acyl-carrier protein]:malonyl-CoA C-acyltransferase(decarboxylating, oxoacyl- and enoyl-reducing and thioester-hydrolysing) (rxn05351_c0), EC 1.3.1.39, 1.3.1.10
   H+ + NADPH + (2E)-Tetradecenoyl-[acp] -> NADP + Myristoyl-ACP  (cytosol)
   Genes: NC_019729_1_6474341_6475099
   KEGG R04967; MetaNetX MNXR109256

38. Dodecanoyl-[acyl-carrier protein]: malonyl-CoA C-acyltransferase(decarboxylating, oxoacyl- and enoyl-reducing and thioester-hydrolysing) (rxn05355_c0), EC 1.3.1.39, 1.3.1.10
   H+ + NADPH + (2E)-Dodecenoyl-[acp] -> NADP + Dodecanoyl-ACP  (cytosol)
   Genes: NC_019729_1_6474341_6475099
   KEGG R04725; MetaNetX MNXR109081

39. fatty-acyl-ACP hydrolase (rxn09456_c0), EC 3.1.2.14
   H2O + Octadecanoyl-ACP -> H+ + ACP + ocdca  (cytosol)

40. RXN-9548 (rxn34724_c0), EC 3.1.2.14
   H2O + Stearoyl-[acyl-carrier protein] -> H+ + ACP + ocdca  (cytosol)

Genes: NC_019729_1_6474350_6475123, NC_019729_1_5991092_5991823, NC_019729_1_1586408_1585446, NC_019729_1_2585657_2584425, NC_019729_1_249961_246833, NC_019729_1_4233343_4229900, NC_019729_1_6194850_6190492, NC_019729_1_6200910_6197599, NC_019729_1_6204274_6201131, NC_019729_1_6212099_6208905, NC_019729_1_6216762_6213586, NC_019729_1_6223836_6220591, NC_019729_1_6474341_6475099, NC_019729_1_3265960_3268197, NC_019729_1_4676274_4674046, NC_019763_1_259536_257080